One subsystem of AGORA2 Salmonella enterica subsp enterica serovar Enteritidis str 622731 39, a genome-scale metabolic model of Salmonella enterica subsp enterica serovar Enteritidis str 622731 39, version 2.01: 3 reactions and 7 genes.

1. Superoxide Dismutase, EC 1.15.1.1
   2 H+ + 2 superoxide -> Hydrogen peroxide + O2  (cytosol)
   Genes: SEEE3139_RS40685 or SEEE3139_RS37705 or (SEEE3139_RS35405 or SEEE3139_RS37665)

2. hydrogen peroxide reductase (thioredoxin), EC 1.11.1.7
   Hydrogen peroxide + Reduced thioredoxin -> 2 H2O + Oxidized thioredoxin  (cytosol)
   Genes: SEEE3139_RS38610

3. Hydrogen-Peroxide:Hydrogen-Peroxide Oxidoreductase Ec:1.11.1.6
   2 Hydrogen peroxide -> 2 H2O + O2  (cytosol)
   Genes: SEEE3139_RS32995 or SEEE3139_RS40415

Genes: SEEE3139_RS40685, SEEE3139_RS37705, SEEE3139_RS35405, SEEE3139_RS37665, SEEE3139_RS38610, SEEE3139_RS32995, SEEE3139_RS40415

Subsystem: ROS detoxification